# Streptomycin biosynthesis - Paenibacillus sp. S25
KEGG pathway pasb00521
Organism: Paenibacillus sp. S25 (Prokaryotes > Bacteria > Bacilli > Paenibacillus)
Derived from the reference map by orthology, which does not show that the pathway is active here.
Only part of this genome's gene assignments is listed here.
Class: Metabolism > Biosynthesis of other secondary metabolites

Streptomycin is an aminocyclitol-aminoglycoside antibiotic produced by Streptomyces griseus. Streptomycin consists of aminocyclitol (streptidine), 6-deoxyhexose (streptose), and N-methyl-L-glucosamine moieties, which are formed by independent biosynthetic pathways. All of the moieties are derived from D-glucose. The streptidine moiety is synthesized via myo-inositol, which is then oxidized at C-1 and transaminated to give scyllo-inosamine. After phosphorylation, the compound is transamidinated by arginine. The same procedure is repeated at the C-3 position. The streptose moiety is made from D-glucose via a dTDP-glucose pathway. The exact biosynthetic route for the N-methyl-L-glucosamine moiety is unknown, though the biosynthetic gene cluster have been proposed.

Reactions
  D-Glucose 1-phosphate <=> D-Glucose 6-phosphate (R08639, EC 5.4.2.2). Catalysed by phosphoglucomutase: pgcA (KAI37_04794).
